Citric acid cycle in Bacillus cereus BDRD Cer4
Subsystem of AGORA2 Bacillus cereus BDRD Cer4, a genome-scale metabolic model of Bacillus cereus BDRD Cer4, version 2.01. It holds 24 reactions and 29 genes.

1. aconitase (half-reaction A, Citrate hydro-lyase), EC 4.2.1.3
   Citrate <-> cis-Aconitate + H2O  (cytosol)
   Genes: BCERE0015_RS17180 and (WP_000238564.1 or BCERE0015_RS17180)

2. aconitase (half-reaction B, Isocitrate hydro-lyase), EC 4.2.1.3
   cis-Aconitate + H2O <-> Isocitrate  (cytosol)
   Genes: (WP_000238564.1 or BCERE0015_RS17180) and BCERE0015_RS17180

3. isocitrate dehydrogenase NAD irreversible
   Isocitrate + NAD+ -> 2-Oxoglutarate + CO2 + NADH  (cytosol)

4. 2-oxoglutarate dehydrogenase, EC 1.2.4.2
   2-Oxoglutarate + H+ + Thiamine diphosphate -> 3-Carboxy-1-hydroxypropyl-ThPP + CO2  (cytosol)
   Genes: 526978.3.1058_12.peg or 526978.3.1059_11.peg

5. 3-Carboxy-1-hydroxypropyl-ThPP:lipoamide, EC 1.2.4.2
   3-Carboxy-1-hydroxypropyl-ThPP + lipoamide <-> S-Succinyldihydrolipoamide + Thiamine diphosphate  (cytosol)
   Genes: 526978.3.1058_12.peg or 526978.3.1059_11.peg

6. Isocitrate Dehydrogenase (NADP), EC 1.1.1.42
   Isocitrate + NADP+ -> 2-Oxoglutarate + CO2 + NADPH  (cytosol)
   Genes: 526978.3.4513_7.peg or 526978.3.5459_7.peg

7. Isocitrate lyase, EC 4.1.3.1
   Isocitrate -> glyoxylate + Succinate  (cytosol)
   Genes: 526978.3.927_41.peg

8. succinate dehydrogenase
   FAD + Succinate -> FADH2 + Fumarate  (cytosol)
   Genes: (BCERE0015_RS21920 or WP_001053553.1) and BCERE0015_RS21910 and (BCERE0015_RS21915 or WP_000676750.1)

9. fumarate reductase, EC 1.3.99.1
   Fumarate + Ubiquinol-8 -> Ubiquinone-8 + Succinate  (cytosol)

10. succinate dehydrogenase (irreversible), EC 1.3.5.2
   Ubiquinone-8 + Succinate -> Fumarate + Ubiquinol-8  (cytosol)
   Genes: 526978.3.4421_28.peg or 526978.3.4422_27.peg or 526978.3.4423_32.peg

11. Fumarase, EC 4.2.1.2
   Fumarate + H2O <-> L-malate  (cytosol)
   Genes: 526978.3.107_34.peg or 526978.3.1674_36.peg

12. (S)-Malate:FAD oxidoreductase, irreversible
   FAD + L-malate -> FADH2 + Oxaloacetate  (cytosol)
   Genes: WP_000069140.1 or BCERE0015_RS14230

13. Malate Dehydrogenase, EC 1.1.1.299, 1.1.1.37
   L-malate + NAD+ <-> H+ + NADH + Oxaloacetate  (cytosol)
   Genes: 526978.3.4514_38.peg

14. ITP oxaloacetate carboxy lyase adding ITP phosphoenolpyruvate forming, irreversible
   ITP(3-) + Oxaloacetate -> CO2 + IDP(3-) + Phosphoenolpyruvate  (cytosol)
   Genes: WP_000911762.1 or BCERE0015_RS18230

15. Oxaloacetate synthase, reversible, EC 2.3.3.1, 2.3.3.3, 4.1.3.7
   Citrate + CoA + H+ <-> Acetyl-CoA + H2O + Oxaloacetate  (cytosol)
   Genes: 526978.3.4512.peg

16. phosphoenolpyruvate carboxykinase, EC 4.1.1.49
   ATP + Oxaloacetate -> ADP + CO2 + Phosphoenolpyruvate  (cytosol)
   Genes: BCERE0015_RS23195

17. Malate dehydrogenase (ubiquinone 8 as acceptor), EC 1.1.5.4
   L-malate + Ubiquinone-8 -> Oxaloacetate + Ubiquinol-8  (cytosol)
   Genes: 526978.3.2864_40.peg

18. Malate dehydrogenase (menaquinone 8 as acceptor), EC 1.1.5.4
   L-malate + Menaquinone 8 -> Menaquinol 8 + Oxaloacetate  (cytosol)
   Genes: 526978.3.2864_40.peg

19. malic enzyme (NAD), EC 1.1.1.38
   L-malate + NAD+ -> CO2 + NADH + Pyruvate  (cytosol)
   Genes: BCERE0015_RS08545 or WP_002195357.1

20. succinate dehydrogenase (irreversible) (menaquinone8)
   Menaquinone 8 + Succinate -> Fumarate + Menaquinol 8  (cytosol)
   Genes: 526978.3.4421_28.peg or 526978.3.4422_27.peg or 526978.3.4423_32.peg

21. succinyl-CoA synthetase (ADP-forming), EC 6.2.1.5
   ATP + CoA + Succinate <-> ADP + phosphate + Succinyl-CoA  (cytosol)
   Genes: 526978.3.3718_21.peg or 526978.3.3719_20.peg

22. succinyl-CoA:enzyme N6-(dihydrolipoyl)lysine S-succinyltransferase, irreversible
   dihydrolipoamide + Succinyl-CoA -> S-Succinyldihydrolipoamide + CoA  (cytosol)
   Genes: 526978.3.1058_12.peg or 526978.3.1059_11.peg

23. Citrate Lyase, EC 4.1.3.6
   Citrate -> Acetate + Oxaloacetate  (cytosol)

24. succinate dehyrdogenase, EC 1.3.99.1
   FADH2 + Ubiquinone-8 <-> FAD + Ubiquinol-8  (cytosol)
   Genes: ((BCERE0015_RS21915 or WP_000676750.1) and BCERE0015_RS21910) or (WP_001053553.1 or BCERE0015_RS21920)